# Carbon metabolism - Streptococcus pyogenes M1 476 (serotype M1)
KEGG pathway spym01200
Organism: Streptococcus pyogenes M1 476 (serotype M1) (Prokaryotes > Bacteria > Bacilli > Streptococcus)
Genes are placed on KEGG's reference pathway by orthology. The organism may not use every step.
Only part of this genome's gene assignments is listed here.
Class: Pathway map

[Glycolysis (Embden-Meyerhof pathway), glucose => pyruvate (module M00001, complete in this genome)]
(1) alpha-D-Glucose => alpha-D-Glucose 6-phosphate. ATP + alpha-D-Glucose <=> ADP + alpha-D-Glucose 6-phosphate (R01786, EC 2.7.1.2). Catalysed by glucokinase: glcK (M1GAS476_1323).
(2) alpha-D-Glucose 6-phosphate <=> D-Fructose 6-phosphate (R13199, EC 5.3.1.9). Catalysed by glucose-6-phosphate isomerase: pgi (M1GAS476_0221).
(3) D-Fructose 6-phosphate => D-Fructose 1,6-bisphosphate. ATP + D-Fructose 6-phosphate <=> ADP + D-Fructose 1,6-bisphosphate (R00756, EC 2.7.1.11). Catalysed by 6-phosphofructokinase 1: pfkA (M1GAS476_1044).
(4) D-Fructose 1,6-bisphosphate <=> Glycerone phosphate + D-Glyceraldehyde 3-phosphate (R01068, EC 4.1.2.13). Catalysed by fructose-bisphosphate aldolase, class II: fba (M1GAS476_1686).
(5) Glycerone phosphate <=> D-Glyceraldehyde 3-phosphate. D-Glyceraldehyde 3-phosphate <=> Glycerone phosphate (R01015, EC 5.3.1.1). Catalysed by triosephosphate isomerase (TIM): tpiA (M1GAS476_0562).
(6) D-Glyceraldehyde 3-phosphate <=> 3-Phospho-D-glyceroyl phosphate. D-Glyceraldehyde 3-phosphate + Orthophosphate + NAD+ <=> 3-Phospho-D-glyceroyl phosphate + NADH + H+ (R01061, EC 1.2.1.12). Catalysed by glyceraldehyde 3-phosphate dehydrogenase (phosphorylating): plr (M1GAS476_1723).
(7) 3-Phospho-D-glyceroyl phosphate <=> 3-Phospho-D-glycerate. ATP + 3-Phospho-D-glycerate <=> ADP + 3-Phospho-D-glyceroyl phosphate (R01512, EC 2.7.2.3). Catalysed by phosphoglycerate kinase: pgk (M1GAS476_1678).
(8) 3-Phospho-D-glycerate <=> 2-Phospho-D-glycerate. 2-Phospho-D-glycerate <=> 3-Phospho-D-glycerate (R01518, EC 5.4.2.11). Catalysed by 2,3-bisphosphoglycerate-dependent phosphoglycerate mutase: gpmA (M1GAS476_1226).
(9) 2-Phospho-D-glycerate <=> Phosphoenolpyruvate. 2-Phospho-D-glycerate <=> Phosphoenolpyruvate + H2O (R00658, EC 4.2.1.11). Catalysed by enolase 1/2/3: eno (M1GAS476_0612).
(10) Phosphoenolpyruvate => Pyruvate. ATP + Pyruvate <=> ADP + Phosphoenolpyruvate (R00200, EC 2.7.1.40). Catalysed by pyruvate kinase: pyk (M1GAS476_1043).

[Pentose phosphate pathway, non-oxidative phase, fructose-6P => ribose-5P (module M00007, complete in this genome)]
(1) D-Fructose 6-phosphate + D-Glyceraldehyde 3-phosphate <=> D-Erythrose 4-phosphate + D-Xylulose 5-phosphate (R01067, EC 2.2.1.1). Catalysed by transketolase: tkt (M1GAS476_1453).
(2) D-Erythrose 4-phosphate + D-Fructose 6-phosphate <=> Sedoheptulose 7-phosphate + D-Glyceraldehyde 3-phosphate. Sedoheptulose 7-phosphate + D-Glyceraldehyde 3-phosphate <=> D-Erythrose 4-phosphate + D-Fructose 6-phosphate (R08575, EC 2.2.1.2). Catalysed by transaldolase: M1GAS476_0275, M1GAS476_1454.
(3) Sedoheptulose 7-phosphate + D-Glyceraldehyde 3-phosphate <=> D-Ribose 5-phosphate + D-Xylulose 5-phosphate (R01641, EC 2.2.1.1). Catalysed by transketolase: tkt.
(4) D-Xylulose 5-phosphate <=> D-Ribulose 5-phosphate. D-Ribulose 5-phosphate <=> D-Xylulose 5-phosphate (R01529, EC 5.1.3.1). Catalysed by ribulose-phosphate 3-epimerase: rp (M1GAS476_1732).
(5) D-Ribulose 5-phosphate <=> D-Ribose 5-phosphate. D-Ribose 5-phosphate <=> D-Ribulose 5-phosphate (R01056, EC 5.3.1.6). Catalysed by ribose 5-phosphate isomerase A: rpiA (M1GAS476_0756).

[Cysteine biosynthesis, serine => cysteine (module M00021, complete in this genome)]
(1) L-Serine => O-Acetyl-L-serine. L-Serine + Acetyl-CoA <=> O-Acetyl-L-serine + CoA (R00586, EC 2.3.1.30). Catalysed by serine O-acetyltransferase: cysE (M1GAS476_0279).
(2) O-Acetyl-L-serine + Hydrogen sulfide => L-Cysteine. O-Acetyl-L-serine + Hydrogen sulfide <=> L-Cysteine + Acetate (R00897, EC 2.5.1.47). Catalysed by cysteine synthase: cysM (M1GAS476_1405).

[Phosphate acetyltransferase-acetate kinase pathway, acetyl-CoA => acetate (module M00579, complete in this genome)]
(1) Acetyl-CoA <=> Acetyl phosphate. Acetyl-CoA + Orthophosphate <=> CoA + Acetyl phosphate (R00230, EC 2.3.1.8). Catalysed by phosphate acetyltransferase: M1GAS476_0909.
(2) Acetyl phosphate <=> Acetate. ATP + Acetate <=> ADP + Acetyl phosphate (R00315, EC 2.7.2.1). Catalysed by acetate kinase: ackA (M1GAS476_0131).

[Semi-phosphorylative Entner-Doudoroff pathway, gluconate => glycerate-3P (module M00308, partly present)]
(1) D-Gluconic acid => 2-Dehydro-3-deoxy-D-gluconate. Reaction R01538.
(2) 2-Dehydro-3-deoxy-D-gluconate => 2-Dehydro-3-deoxy-6-phospho-D-gluconate. ATP + 2-Dehydro-3-deoxy-D-gluconate <=> ADP + 2-Dehydro-3-deoxy-6-phospho-D-gluconate (R01541, EC 2.7.1.45). Catalysed by 2-dehydro-3-deoxygluconokinase: M1GAS476_0580.
(3) 2-Dehydro-3-deoxy-6-phospho-D-gluconate <=> D-Glyceraldehyde 3-phosphate + Pyruvate (R05605, EC 4.1.2.14). Catalysed by 2-dehydro-3-deoxyphosphogluconate aldolase / (4S)-4-hydroxy-2-oxoglutarate aldolase: kgdA (M1GAS476_0581).
(4) D-Glyceraldehyde 3-phosphate <=> 3-Phospho-D-glyceroyl phosphate. Reaction R01061 (plr), as in step 6 of module M00001.
(5) 3-Phospho-D-glyceroyl phosphate <=> 3-Phospho-D-glycerate. Reaction R01512 (pgk), as in step 7 of module M00001.

[Further reactions]
  Acetyl-CoA => Malonyl-CoA. ATP + Acetyl-CoA + HCO3- <=> ADP + Orthophosphate + Malonyl-CoA (R00742, EC 6.4.1.2). Catalysed by acetyl-CoA carboxylase, biotin carboxylase subunit: acc (M1GAS476_1565); acetyl-CoA carboxylase carboxyl transferase subunit alpha: acc (M1GAS476_1563); acetyl-CoA carboxylase carboxyl transferase subunit beta: acc (M1GAS476_1564); acetyl-CoA carboxylase biotin carboxyl carrier protein: acc (M1GAS476_1567).
  Acetoacetyl-CoA <=> Acetyl-CoA. 2 Acetyl-CoA <=> CoA + Acetoacetyl-CoA (R00238, EC 2.3.1.9). Catalysed by acetyl-CoA C-acetyltransferase: M1GAS476_0489, atoB (M1GAS476_1422).
  Phosphoenolpyruvate => Oxaloacetate. Orthophosphate + Oxaloacetate <=> H2O + Phosphoenolpyruvate + CO2 (R00345, EC 4.1.1.31). Catalysed by phosphoenolpyruvate carboxylase: ppc (M1GAS476_0559).
  D-Erythrose 4-phosphate + Glycerone phosphate => Sedoheptulose 1,7-bisphosphate. Sedoheptulose 1,7-bisphosphate <=> Glycerone phosphate + D-Erythrose 4-phosphate (R01829, EC 4.1.2.13). Catalysed by fructose-bisphosphate aldolase, class II: fba.
  Glycine => L-Serine. 5,10-Methylenetetrahydrofolate + Glycine + H2O <=> Tetrahydrofolate + L-Serine (R00945, EC 2.1.2.1). Catalysed by glycine hydroxymethyltransferase: glyA (M1GAS476_0924).
  Glycine => Ammonia. Glycine + Tetrahydrofolate + NAD+ <=> 5,10-Methylenetetrahydrofolate + Ammonia + CO2 + NADH + H+ (R01221, EC 1.4.1.27). Catalysed by dihydrolipoyl dehydrogenase: acoL (M1GAS476_0818).
  (S)-Malate <=> Pyruvate. (S)-Malate + NAD+ <=> Pyruvate + CO2 + NADH + H+ (R00214, EC 1.1.1.38). Catalysed by malate dehydrogenase (oxaloacetate-decarboxylating): M1GAS476_0890.
  Formate + Tetrahydrofolate => 10-Formyltetrahydrofolate. Tetrahydrofolate + Formate + ATP <=> ADP + Orthophosphate + 10-Formyltetrahydrofolate (R00943, EC 6.3.4.3). Catalysed by formate--tetrahydrofolate ligase: fhs.1 (M1GAS476_0985), fhs.2 (M1GAS476_1822).
  10-Formyltetrahydrofolate => 5,10-Methenyltetrahydrofolate. 5,10-Methenyltetrahydrofolate + H2O <=> 10-Formyltetrahydrofolate + H+ (R01655, EC 3.5.4.9). Catalysed by methylenetetrahydrofolate dehydrogenase (NADP+) / methenyltetrahydrofolate cyclohydrolase: fol (M1GAS476_1297); methenyltetrahydrofolate cyclohydrolase: M1GAS476_1821.
  5,10-Methenyltetrahydrofolate => 5,10-Methylenetetrahydrofolate. 5,10-Methylenetetrahydrofolate + NADP+ <=> 5,10-Methenyltetrahydrofolate + NADPH (R01220, EC 1.5.1.5). Catalysed by methylenetetrahydrofolate dehydrogenase (NADP+) / methenyltetrahydrofolate cyclohydrolase: fol.
  Dihydrolipoylprotein => Lipoylprotein. Dihydrolipoylprotein + NAD+ <=> Lipoylprotein + NADH + H+ (R03815, EC 1.8.1.4). Catalysed by dihydrolipoyl dehydrogenase: acoL.
  D-Ribose 5-phosphate <=> 5-Phospho-alpha-D-ribose 1-diphosphate. ATP + D-Ribose 5-phosphate <=> AMP + 5-Phospho-alpha-D-ribose 1-diphosphate (R01049, EC 2.7.6.1). Catalysed by ribose-phosphate pyrophosphokinase: prsA.2 (M1GAS476_0038), M1GAS476_0904.
  Pyruvate => Acetyl-CoA. Pyruvate + CoA + NAD+ <=> Acetyl-CoA + CO2 + NADH + H+ (R00209, EC 1.2.1.104). Catalysed by pyruvate dehydrogenase E1 component subunit alpha: acoA (M1GAS476_0814); pyruvate dehydrogenase E1 component subunit beta: acoB (M1GAS476_0815); dihydrolipoyl dehydrogenase: acoL; pyruvate dehydrogenase E2 component (dihydrolipoyllysine-residue acetyltransferase): acoC (M1GAS476_0817).
  D-Glyceraldehyde 3-phosphate => 3-Phospho-D-glycerate. D-Glyceraldehyde 3-phosphate + NADP+ + H2O <=> 3-Phospho-D-glycerate + NADPH + H+ (R01058, EC 1.2.1.9). Catalysed by glyceraldehyde-3-phosphate dehydrogenase (NADP+): gapN (M1GAS476_1180).
  2-Oxoglutarate => Succinyl-CoA. 2-Oxoglutarate + CoA + NAD+ <=> Succinyl-CoA + CO2 + NADH + H+ (R08549, EC 1.2.1.105). Catalysed by dihydrolipoyl dehydrogenase: acoL.
  alpha-D-Glucose 6-phosphate <=> beta-D-Fructose 6-phosphate (R02740, EC 5.3.1.9). Catalysed by glucose-6-phosphate isomerase: pgi.
  L-Serine => Ammonia + Pyruvate. L-Serine <=> Pyruvate + Ammonia (R00220, EC 4.3.1.17). Catalysed by L-serine dehydratase: sdhB (M1GAS476_1890), sdhA (M1GAS476_1891).
  Ammonia => Carbamoyl phosphate. ATP + Ammonia + HCO3- <=> ADP + Carbamoyl phosphate + H2O (R00150, EC 2.7.2.2). Catalysed by carbamate kinase: arcC (M1GAS476_1334).

[Modules complete in this genome]
  Cysteine biosynthesis, serine => cysteine (M00021)
  Glycolysis, core module involving three-carbon compounds (M00002)
  PRPP biosynthesis, ribose-5P => PRPP (M00005)
  Glycolysis (Embden-Meyerhof pathway), glucose => pyruvate (M00001)
  Pentose phosphate pathway, non-oxidative phase, fructose-6P => ribose-5P (M00007)
  Phosphate acetyltransferase-acetate kinase pathway, acetyl-CoA => acetate (M00579)
  Pyruvate oxidation, pyruvate => acetyl-CoA (M00307)
